Transport, extracellular in Homo sapiens (part 3 of 5)
Subsystem of MCF7_ecModel_deletions_AcCoA (SysBioChalmers/EnzymeConstrained_humanModels), a genome-scale metabolic model of Homo sapiens. It holds 1174 reactions and 127 genes.

- glutamine [extracellular] + tryptophan [cytosol] -> glutamine [cytosol] + tryptophan [extracellular]. (reversible), encoded by SLC7A5.
- glutamine [cytosol] + homoserine [extracellular] + Na+ [extracellular] -> glutamine [extracellular] + homoserine [cytosol] + Na+ [cytosol]. HMR_5799, encoded by SLC7A6.
- glutamine [extracellular] + phenylalanine [cytosol] -> glutamine [cytosol] + phenylalanine [extracellular]. (reversible), encoded by SLC7A5.
- glutamine [cytosol] + isoleucine [extracellular] + Na+ [extracellular] -> glutamine [extracellular] + isoleucine [cytosol] + Na+ [cytosol]. HMR_5814, encoded by SLC7A6.
- glutamine [extracellular] + tyrosine [cytosol] -> glutamine [cytosol] + tyrosine [extracellular]. (reversible), encoded by SLC7A5.
- glutamine [cytosol] + lysine [extracellular] -> glutamine [extracellular] + lysine [cytosol]. HMR_5909, encoded by SLC7A6.
- glutamine [extracellular] + leucine [cytosol] -> glutamine [cytosol] + leucine [extracellular]. (reversible), encoded by SLC7A5.
- glutamine [cytosol] + ornithine [extracellular] -> glutamine [extracellular] + ornithine [cytosol]. HMR_5941, encoded by SLC7A6.
- glutamine [extracellular] + proline [cytosol] -> glutamine [cytosol] + proline [extracellular]. (reversible), encoded by SLC7A5.
- glutamine [cytosol] + histidine [extracellular] -> glutamine [extracellular] + histidine [cytosol]. HMR_5957, encoded by SLC7A6.
- glutamine [extracellular] + valine [cytosol] -> glutamine [cytosol] + valine [extracellular]. (reversible), encoded by SLC7A5.
- serine [cytosol] + valine [extracellular] -> serine [extracellular] + valine [cytosol]. HMR_5508, encoded by SLC7A5.
- serine [extracellular] -> serine [cytosol]. HMR_5079, encoded by SLC7A2 or SLC7A8 or SLC7A5 or SLC36A1 or SLC7A1 or SLC43A1 or SLC43A2 or SLC3A2.
- serine [cytosol] + tryptophan [extracellular] -> serine [extracellular] + tryptophan [cytosol]. HMR_5501, encoded by SLC7A5.
- methionine [cytosol] + serine [extracellular] -> methionine [extracellular] + serine [cytosol]. HMR_5500, encoded by SLC7A5.
- methionine [extracellular] + Na+ [extracellular] -> methionine [cytosol] + Na+ [cytosol]. HMR_5324, encoded by ENSG00000087916 or SLC38A1 or SLC38A2 or SLC22A5.
- methionine [cytosol] -> methionine [extracellular]. HMR_5073, encoded by SLC7A2 or SLC7A8 or SLC7A5 or SLC36A1 or SLC7A1 or SLC43A1 or SLC43A2 or SLC3A2.
- leucine [cytosol] + methionine [extracellular] -> leucine [extracellular] + methionine [cytosol]. HMR_5516, encoded by SLC7A5 or SLC3A2.
- leucine [extracellular] + Na+ [extracellular] -> leucine [cytosol] + Na+ [cytosol]. HMR_5315, encoded by SLC7A2 or ENSG00000087916 or SLC38A1 or SLC38A2 or SLC7A1 or SLC3A2.
- leucine [cytosol] -> leucine [extracellular]. HMR_5085, encoded by SLC7A2 or SLC7A8 or SLC7A5 or SLC36A1 or SLC7A1 or SLC43A1 or SLC43A2 or SLC3A2.
- glycine [cytosol] + leucine [extracellular] -> glycine [extracellular] + leucine [cytosol]. HMR_5466, encoded by SLC7A5.
- glycine [extracellular] + Na+ [extracellular] + serine [cytosol] -> glycine [cytosol] + Na+ [cytosol] + serine [extracellular]. HMR_5589, encoded by SLC7A6 or SLC7A5.
- glycine [cytosol] + phenylalanine [extracellular] -> glycine [extracellular] + phenylalanine [cytosol]. HMR_5463, encoded by SLC7A5.
- glycine [extracellular] + methionine [cytosol] + Na+ [extracellular] -> glycine [cytosol] + methionine [extracellular] + Na+ [cytosol]. HMR_5590, encoded by SLC7A6 or SLC7A5.
- glycine [cytosol] + tyrosine [extracellular] -> glycine [extracellular] + tyrosine [cytosol]. HMR_5464, encoded by SLC7A5.
- glycine [extracellular] + Na+ [extracellular] + tryptophan [cytosol] -> glycine [cytosol] + Na+ [cytosol] + tryptophan [extracellular]. HMR_5591, encoded by SLC7A6 or SLC7A5.
- glycine [cytosol] + proline [extracellular] -> glycine [extracellular] + proline [cytosol]. HMR_5467, encoded by SLC7A5.
- glycine [extracellular] + Na+ [extracellular] + phenylalanine [cytosol] -> glycine [cytosol] + Na+ [cytosol] + phenylalanine [extracellular]. HMR_5592, encoded by SLC7A6 or SLC7A5.
- glycine [cytosol] + threonine [extracellular] -> glycine [extracellular] + threonine [cytosol]. HMR_5470, encoded by SLC7A5 or SLC3A2.
- glycine [extracellular] + Na+ [extracellular] + tyrosine [cytosol] -> glycine [cytosol] + Na+ [cytosol] + tyrosine [extracellular]. HMR_5593, encoded by SLC7A6 or SLC7A5.
- glycine [cytosol] + homoserine [extracellular] -> glycine [extracellular] + homoserine [cytosol]. HMR_5471, encoded by SLC7A5.
- glycine [extracellular] + leucine [cytosol] + Na+ [extracellular] -> glycine [cytosol] + leucine [extracellular] + Na+ [cytosol]. HMR_5595, encoded by SLC7A6 or SLC7A5.
- glycine [cytosol] + isoleucine [extracellular] -> glycine [extracellular] + isoleucine [cytosol]. HMR_5472, encoded by SLC7A5.
- glycine [extracellular] + Na+ [extracellular] + proline [cytosol] -> glycine [cytosol] + Na+ [cytosol] + proline [extracellular]. HMR_5596, encoded by SLC7A6 or SLC7A5.
- glycine [cytosol] + Na+ [extracellular] + serine [extracellular] -> glycine [extracellular] + Na+ [cytosol] + serine [cytosol]. HMR_5632, encoded by SLC7A6 or SLC7A5.
- glycine [extracellular] + Na+ [extracellular] + valine [cytosol] -> glycine [cytosol] + Na+ [cytosol] + valine [extracellular]. HMR_5598, encoded by SLC7A6 or SLC7A5.
- glycine [cytosol] + methionine [extracellular] + Na+ [extracellular] -> glycine [extracellular] + methionine [cytosol] + Na+ [cytosol]. HMR_5647, encoded by SLC7A6 or SLC7A5.
- glycine [extracellular] + Na+ [extracellular] + threonine [cytosol] -> glycine [cytosol] + Na+ [cytosol] + threonine [extracellular]. HMR_5599, encoded by SLC7A6 or SLC7A5.
- glycine [cytosol] + Na+ [extracellular] + tryptophan [extracellular] -> glycine [extracellular] + Na+ [cytosol] + tryptophan [cytosol]. HMR_5662, encoded by SLC7A6 or SLC7A5.
- glycine [extracellular] + homoserine [cytosol] + Na+ [extracellular] -> glycine [cytosol] + homoserine [extracellular] + Na+ [cytosol]. HMR_5600, encoded by SLC7A6 or SLC7A5.
- glycine [cytosol] + Na+ [extracellular] + phenylalanine [extracellular] -> glycine [extracellular] + Na+ [cytosol] + phenylalanine [cytosol]. HMR_5677, encoded by SLC7A6.
- glycine [extracellular] + isoleucine [cytosol] + Na+ [extracellular] -> glycine [cytosol] + isoleucine [extracellular] + Na+ [cytosol]. HMR_5601, encoded by SLC7A6 or SLC7A5.
- glycine [cytosol] + Na+ [extracellular] + tyrosine [extracellular] -> glycine [extracellular] + Na+ [cytosol] + tyrosine [cytosol]. HMR_5692, encoded by SLC7A6.
- glycine [extracellular] + lysine [cytosol] + Na+ [extracellular] -> glycine [cytosol] + lysine [extracellular] + Na+ [cytosol]. HMR_5827, encoded by SLC7A6.
- glycine [cytosol] + leucine [extracellular] + Na+ [extracellular] -> glycine [extracellular] + leucine [cytosol] + Na+ [cytosol]. HMR_5722, encoded by SLC7A6.
- glycine [extracellular] + Na+ [extracellular] + ornithine [cytosol] -> glycine [cytosol] + Na+ [cytosol] + ornithine [extracellular]. HMR_5829, encoded by SLC7A6.
- glycine [cytosol] + Na+ [extracellular] + proline [extracellular] -> glycine [extracellular] + Na+ [cytosol] + proline [cytosol]. HMR_5737, encoded by SLC7A6.
- glycine [extracellular] + histidine [cytosol] + Na+ [extracellular] -> glycine [cytosol] + histidine [extracellular] + Na+ [cytosol]. HMR_5830, encoded by SLC7A6.
- glycine [cytosol] + Na+ [extracellular] + valine [extracellular] -> glycine [extracellular] + Na+ [cytosol] + valine [cytosol]. HMR_5767, encoded by SLC7A6.
- glycine [extracellular] + H+ [extracellular] -> glycine [cytosol] + H+ [cytosol]. HMR_6371, encoded by SLC36A1 or SLC36A4.
- glycine [cytosol] + Na+ [extracellular] + threonine [extracellular] -> glycine [extracellular] + Na+ [cytosol] + threonine [cytosol]. HMR_5782, encoded by SLC7A6.
- chloride [extracellular] + glycine [extracellular] + Na+ [extracellular] -> chloride [cytosol] + glycine [cytosol] + Na+ [cytosol]. HMR_9616, encoded by SLC6A9.
- glycine [cytosol] + homoserine [extracellular] + Na+ [extracellular] -> glycine [extracellular] + homoserine [cytosol] + Na+ [cytosol]. HMR_5797, encoded by SLC7A6.
- glycine [extracellular] + serine [cytosol] -> glycine [cytosol] + serine [extracellular]. (reversible), encoded by SLC7A5 or SLC3A2.
- glycine [cytosol] + isoleucine [extracellular] + Na+ [extracellular] -> glycine [extracellular] + isoleucine [cytosol] + Na+ [cytosol]. HMR_5812, encoded by SLC7A6.
- glycine [extracellular] + methionine [cytosol] -> glycine [cytosol] + methionine [extracellular]. (reversible), encoded by SLC7A5.
- glycine [cytosol] + lysine [extracellular] -> glycine [extracellular] + lysine [cytosol]. HMR_5907, encoded by SLC7A6.
- glycine [extracellular] + tryptophan [cytosol] -> glycine [cytosol] + tryptophan [extracellular]. (reversible), encoded by SLC7A5.
- glycine [cytosol] + ornithine [extracellular] -> glycine [extracellular] + ornithine [cytosol]. HMR_5939, encoded by SLC7A6.
- glycine [extracellular] + phenylalanine [cytosol] -> glycine [cytosol] + phenylalanine [extracellular]. (reversible), encoded by SLC7A5.
- glycine [cytosol] + histidine [extracellular] -> glycine [extracellular] + histidine [cytosol]. HMR_5955, encoded by SLC7A6.
- glycine [extracellular] + tyrosine [cytosol] -> glycine [cytosol] + tyrosine [extracellular]. (reversible), encoded by SLC7A5.
- D-alanine [extracellular] + glycine [cytosol] -> D-alanine [cytosol] + glycine [extracellular]. (reversible), encoded by SLC3A2.
- glycine [extracellular] + leucine [cytosol] -> glycine [cytosol] + leucine [extracellular]. (reversible), encoded by SLC7A5.
- D-serine [extracellular] + glycine [cytosol] -> D-serine [cytosol] + glycine [extracellular]. (reversible), encoded by SLC3A2.
- glycine [extracellular] + proline [cytosol] -> glycine [cytosol] + proline [extracellular]. (reversible), encoded by SLC7A5.
- Na+ [extracellular] + proline [extracellular] -> Na+ [cytosol] + proline [cytosol]. HMR_5322, encoded by SLC38A1 or SLC38A2.
- proline [cytosol] -> proline [extracellular]. HMR_5087, encoded by SLC7A2 or SLC7A8 or SLC7A5 or SLC36A1 or SLC7A1 or SLC43A1 or SLC43A2.
- methionine [cytosol] + proline [extracellular] -> methionine [extracellular] + proline [cytosol]. HMR_5517, encoded by SLC7A5.
- homoserine [cytosol] + methionine [extracellular] -> homoserine [extracellular] + methionine [cytosol]. HMR_5521, encoded by SLC7A5.
- homoserine [extracellular] + Na+ [extracellular] + serine [cytosol] -> homoserine [cytosol] + Na+ [cytosol] + serine [extracellular]. HMR_5800, encoded by SLC7A6.
- homoserine [cytosol] + serine [extracellular] -> homoserine [extracellular] + serine [cytosol]. HMR_5510, encoded by SLC7A5.
- homoserine [extracellular] + methionine [cytosol] + Na+ [extracellular] -> homoserine [cytosol] + methionine [extracellular] + Na+ [cytosol]. HMR_5801, encoded by SLC7A6.
- homoserine [cytosol] + tryptophan [extracellular] -> homoserine [extracellular] + tryptophan [cytosol]. HMR_5531, encoded by SLC7A5.
- homoserine [extracellular] + Na+ [extracellular] + tryptophan [cytosol] -> homoserine [cytosol] + Na+ [cytosol] + tryptophan [extracellular]. HMR_5802, encoded by SLC7A6.
- homoserine [cytosol] + phenylalanine [extracellular] -> homoserine [extracellular] + phenylalanine [cytosol]. HMR_5540, encoded by SLC7A5.
- homoserine [extracellular] + Na+ [extracellular] + phenylalanine [cytosol] -> homoserine [cytosol] + Na+ [cytosol] + phenylalanine [extracellular]. HMR_5803, encoded by SLC7A6.
- homoserine [cytosol] + tyrosine [extracellular] -> homoserine [extracellular] + tyrosine [cytosol]. HMR_5548, encoded by SLC7A5.
- homoserine [extracellular] + Na+ [extracellular] + tyrosine [cytosol] -> homoserine [cytosol] + Na+ [cytosol] + tyrosine [extracellular]. HMR_5804, encoded by SLC7A6.
- homoserine [cytosol] + leucine [extracellular] -> homoserine [extracellular] + leucine [cytosol]. HMR_5561, encoded by SLC7A5.
- homoserine [extracellular] + leucine [cytosol] + Na+ [extracellular] -> homoserine [cytosol] + leucine [extracellular] + Na+ [cytosol]. HMR_5806, encoded by SLC7A6.
- homoserine [cytosol] + proline [extracellular] -> homoserine [extracellular] + proline [cytosol]. HMR_5566, encoded by SLC7A5.
- homoserine [extracellular] + Na+ [extracellular] + proline [cytosol] -> homoserine [cytosol] + Na+ [cytosol] + proline [extracellular]. HMR_5807, encoded by SLC7A6.
- homoserine [cytosol] + valine [extracellular] -> homoserine [extracellular] + valine [cytosol]. HMR_5573, encoded by SLC7A5.
- homoserine [extracellular] + Na+ [extracellular] + valine [cytosol] -> homoserine [cytosol] + Na+ [cytosol] + valine [extracellular]. HMR_5809, encoded by SLC7A6.
- homoserine [cytosol] + threonine [extracellular] -> homoserine [extracellular] + threonine [cytosol]. HMR_5575, encoded by SLC7A5.
- homoserine [extracellular] + Na+ [extracellular] + threonine [cytosol] -> homoserine [cytosol] + Na+ [cytosol] + threonine [extracellular]. HMR_5810, encoded by SLC7A6.
- homoserine [cytosol] + isoleucine [extracellular] -> homoserine [extracellular] + isoleucine [cytosol]. HMR_5577, encoded by SLC7A5.
- homoserine [extracellular] + isoleucine [cytosol] + Na+ [extracellular] -> homoserine [cytosol] + isoleucine [extracellular] + Na+ [cytosol]. HMR_5811, encoded by SLC7A6.
- homoserine [cytosol] + Na+ [extracellular] + serine [extracellular] -> homoserine [extracellular] + Na+ [cytosol] + serine [cytosol]. HMR_5645, encoded by SLC7A6 or SLC7A5.
- homoserine [extracellular] + lysine [cytosol] + Na+ [extracellular] -> homoserine [cytosol] + lysine [extracellular] + Na+ [cytosol]. HMR_5897, encoded by SLC7A6.
- homoserine [cytosol] + methionine [extracellular] + Na+ [extracellular] -> homoserine [extracellular] + methionine [cytosol] + Na+ [cytosol]. HMR_5660, encoded by SLC7A6 or SLC7A5.
- homoserine [extracellular] + Na+ [extracellular] + ornithine [cytosol] -> homoserine [cytosol] + Na+ [cytosol] + ornithine [extracellular]. HMR_5899, encoded by SLC7A6.
- homoserine [cytosol] + Na+ [extracellular] + tryptophan [extracellular] -> homoserine [extracellular] + Na+ [cytosol] + tryptophan [cytosol]. HMR_5675, encoded by SLC7A6 or SLC7A5.
- histidine [cytosol] + homoserine [extracellular] + Na+ [extracellular] -> histidine [extracellular] + homoserine [cytosol] + Na+ [cytosol]. HMR_5900, encoded by SLC7A6.
- histidine [extracellular] + serine [cytosol] -> histidine [cytosol] + serine [extracellular]. HMR_5958, encoded by SLC7A6.
- histidine [cytosol] + ornithine [extracellular] -> histidine [extracellular] + ornithine [cytosol]. HMR_5585, encoded by SLC7A6 or SLC7A5.
- histidine [extracellular] + methionine [cytosol] -> histidine [cytosol] + methionine [extracellular]. HMR_5959, encoded by SLC7A6.
- histidine [cytosol] + Na+ [extracellular] + serine [extracellular] -> histidine [extracellular] + Na+ [cytosol] + serine [cytosol]. HMR_5845, encoded by SLC7A6.
- histidine [extracellular] + tryptophan [cytosol] -> histidine [cytosol] + tryptophan [extracellular]. HMR_5960, encoded by SLC7A6.
- histidine [cytosol] + methionine [extracellular] + Na+ [extracellular] -> histidine [extracellular] + methionine [cytosol] + Na+ [cytosol]. HMR_5850, encoded by SLC7A6.
- histidine [extracellular] + phenylalanine [cytosol] -> histidine [cytosol] + phenylalanine [extracellular]. HMR_5961, encoded by SLC7A6.
- histidine [cytosol] + Na+ [extracellular] + tryptophan [extracellular] -> histidine [extracellular] + Na+ [cytosol] + tryptophan [cytosol]. HMR_5855, encoded by SLC7A6.
- histidine [extracellular] + tyrosine [cytosol] -> histidine [cytosol] + tyrosine [extracellular]. HMR_5962, encoded by SLC7A6.
- histidine [cytosol] + Na+ [extracellular] + phenylalanine [extracellular] -> histidine [extracellular] + Na+ [cytosol] + phenylalanine [cytosol]. HMR_5860, encoded by SLC7A6.
- histidine [extracellular] + leucine [cytosol] -> histidine [cytosol] + leucine [extracellular]. HMR_5964, encoded by SLC7A6.
- histidine [cytosol] + Na+ [extracellular] + tyrosine [extracellular] -> histidine [extracellular] + Na+ [cytosol] + tyrosine [cytosol]. HMR_5865, encoded by SLC7A6.
- histidine [extracellular] + proline [cytosol] -> histidine [cytosol] + proline [extracellular]. HMR_5965, encoded by SLC7A6.
- histidine [cytosol] + leucine [extracellular] + Na+ [extracellular] -> histidine [extracellular] + leucine [cytosol] + Na+ [cytosol]. HMR_5875, encoded by SLC7A6.
- histidine [extracellular] + valine [cytosol] -> histidine [cytosol] + valine [extracellular]. HMR_5967, encoded by SLC7A6.
- histidine [cytosol] + Na+ [extracellular] + proline [extracellular] -> histidine [extracellular] + Na+ [cytosol] + proline [cytosol]. HMR_5880, encoded by SLC7A6.
- histidine [extracellular] + threonine [cytosol] -> histidine [cytosol] + threonine [extracellular]. HMR_5968, encoded by SLC7A6.
- histidine [cytosol] + Na+ [extracellular] + valine [extracellular] -> histidine [extracellular] + Na+ [cytosol] + valine [cytosol]. HMR_5890, encoded by SLC7A6.
- histidine [extracellular] + homoserine [cytosol] -> histidine [cytosol] + homoserine [extracellular]. HMR_5969, encoded by SLC7A6.
- histidine [cytosol] + Na+ [extracellular] + threonine [extracellular] -> histidine [extracellular] + Na+ [cytosol] + threonine [cytosol]. HMR_5895, encoded by SLC7A6.
- histidine [extracellular] + isoleucine [cytosol] -> histidine [cytosol] + isoleucine [extracellular]. HMR_5970, encoded by SLC7A6.
- histidine [cytosol] + isoleucine [extracellular] + Na+ [extracellular] -> histidine [extracellular] + isoleucine [cytosol] + Na+ [cytosol]. HMR_5905, encoded by SLC7A6.
- H+ [cytosol] + histidine [extracellular] + Na+ [extracellular] -> H+ [extracellular] + histidine [cytosol] + Na+ [cytosol]. HMR_6384, encoded by ENSG00000087916 or SLC38A2.
- arginine [extracellular] + histidine [cytosol] -> arginine [cytosol] + histidine [extracellular]. (reversible), encoded by SLC7A6 or SLC7A5.
- chloride [extracellular] + histidine [extracellular] + 2 Na+ [extracellular] -> chloride [cytosol] + histidine [cytosol] + 2 Na+ [cytosol]. HMR 9593, encoded by ENSG00000087916 or SLC6A9.
- citrulline [extracellular] + histidine [cytosol] -> citrulline [cytosol] + histidine [extracellular]. (reversible), encoded by SLC7A6 or SLC7A5.
- citrulline [cytosol] + leucine [extracellular] + Na+ [extracellular] -> citrulline [extracellular] + leucine [cytosol] + Na+ [cytosol]. HMR_5876, encoded by SLC7A6.
- citrulline [extracellular] + valine [cytosol] -> citrulline [cytosol] + valine [extracellular]. HMR_5983, encoded by SLC7A6.
- citrulline [cytosol] + Na+ [extracellular] + proline [extracellular] -> citrulline [extracellular] + Na+ [cytosol] + proline [cytosol]. HMR_5881, encoded by SLC7A6.
- citrulline [extracellular] + threonine [cytosol] -> citrulline [cytosol] + threonine [extracellular]. HMR_5984, encoded by SLC7A6.
- citrulline [cytosol] + Na+ [extracellular] + valine [extracellular] -> citrulline [extracellular] + Na+ [cytosol] + valine [cytosol]. HMR_5891, encoded by SLC7A6.
- citrulline [extracellular] + homoserine [cytosol] -> citrulline [cytosol] + homoserine [extracellular]. HMR_5985, encoded by SLC7A6.
- citrulline [cytosol] + Na+ [extracellular] + threonine [extracellular] -> citrulline [extracellular] + Na+ [cytosol] + threonine [cytosol]. HMR_5896, encoded by SLC7A6.
- citrulline [extracellular] + isoleucine [cytosol] -> citrulline [cytosol] + isoleucine [extracellular]. HMR_5986, encoded by SLC7A6.
- citrulline [cytosol] + homoserine [extracellular] + Na+ [extracellular] -> citrulline [extracellular] + homoserine [cytosol] + Na+ [cytosol]. HMR_5901, encoded by SLC7A6.
- citrulline [extracellular] -> citrulline [cytosol]. (reversible), encoded by SLC7A2.
- citrulline [cytosol] + isoleucine [extracellular] + Na+ [extracellular] -> citrulline [extracellular] + isoleucine [cytosol] + Na+ [cytosol]. HMR_5906, encoded by SLC7A6.
- citrulline [extracellular] + lysine [cytosol] -> citrulline [cytosol] + lysine [extracellular]. (reversible), encoded by SLC7A6 or SLC7A5.
- arginine [extracellular] + citrulline [cytosol] -> arginine [cytosol] + citrulline [extracellular]. (reversible), encoded by SLC7A6 or SLC7A5.
- lysine [extracellular] + serine [cytosol] -> lysine [cytosol] + serine [extracellular]. HMR_5910, encoded by SLC7A6.
- lysine [cytosol] + Na+ [extracellular] + serine [extracellular] -> lysine [extracellular] + Na+ [cytosol] + serine [cytosol]. HMR_5842, encoded by SLC7A6.
- lysine [extracellular] + methionine [cytosol] -> lysine [cytosol] + methionine [extracellular]. HMR_5911, encoded by SLC7A6.
- lysine [cytosol] + methionine [extracellular] + Na+ [extracellular] -> lysine [extracellular] + methionine [cytosol] + Na+ [cytosol]. HMR_5847, encoded by SLC7A6.
- lysine [extracellular] + tryptophan [cytosol] -> lysine [cytosol] + tryptophan [extracellular]. HMR_5912, encoded by SLC7A6.
- lysine [cytosol] + Na+ [extracellular] + tryptophan [extracellular] -> lysine [extracellular] + Na+ [cytosol] + tryptophan [cytosol]. HMR_5852, encoded by SLC7A6.
- lysine [extracellular] + phenylalanine [cytosol] -> lysine [cytosol] + phenylalanine [extracellular]. HMR_5913, encoded by SLC7A6.
- lysine [cytosol] + Na+ [extracellular] + phenylalanine [extracellular] -> lysine [extracellular] + Na+ [cytosol] + phenylalanine [cytosol]. HMR_5857, encoded by SLC7A6.
- lysine [extracellular] + tyrosine [cytosol] -> lysine [cytosol] + tyrosine [extracellular]. HMR_5914, encoded by SLC7A6.
- lysine [cytosol] + Na+ [extracellular] + tyrosine [extracellular] -> lysine [extracellular] + Na+ [cytosol] + tyrosine [cytosol]. HMR_5862, encoded by SLC7A6.
- leucine [cytosol] + lysine [extracellular] -> leucine [extracellular] + lysine [cytosol]. HMR_5916, encoded by SLC7A6.
- isoleucine [cytosol] + leucine [extracellular] -> isoleucine [extracellular] + leucine [cytosol]. HMR_5562, encoded by SLC7A5.
- isoleucine [extracellular] + Na+ [extracellular] -> isoleucine [cytosol] + Na+ [cytosol]. HMR_5316, encoded by ENSG00000087916.
- isoleucine [cytosol] -> isoleucine [extracellular]. HMR_5092, encoded by SLC7A2 or SLC7A8 or SLC7A5 or SLC36A1 or SLC7A1 or SLC43A1 or SLC43A2 or SLC3A2.
- isoleucine [extracellular] + Na+ [extracellular] + serine [cytosol] -> isoleucine [cytosol] + Na+ [cytosol] + serine [extracellular]. HMR_5815, encoded by SLC7A6.
- isoleucine [cytosol] + serine [extracellular] -> isoleucine [extracellular] + serine [cytosol]. HMR_5511, encoded by SLC7A5.
- isoleucine [extracellular] + methionine [cytosol] + Na+ [extracellular] -> isoleucine [cytosol] + methionine [extracellular] + Na+ [cytosol]. HMR_5816, encoded by SLC7A6.
- isoleucine [cytosol] + methionine [extracellular] -> isoleucine [extracellular] + methionine [cytosol]. HMR_5522, encoded by SLC7A5.
- isoleucine [extracellular] + Na+ [extracellular] + tryptophan [cytosol] -> isoleucine [cytosol] + Na+ [cytosol] + tryptophan [extracellular]. HMR_5817, encoded by SLC7A6.
- isoleucine [cytosol] + tryptophan [extracellular] -> isoleucine [extracellular] + tryptophan [cytosol]. HMR_5532, encoded by SLC7A5.
- isoleucine [extracellular] + Na+ [extracellular] + phenylalanine [cytosol] -> isoleucine [cytosol] + Na+ [cytosol] + phenylalanine [extracellular]. HMR_5818, encoded by SLC7A6.
- isoleucine [cytosol] + phenylalanine [extracellular] -> isoleucine [extracellular] + phenylalanine [cytosol]. HMR_5541, encoded by SLC7A5.
- isoleucine [extracellular] + Na+ [extracellular] + tyrosine [cytosol] -> isoleucine [cytosol] + Na+ [cytosol] + tyrosine [extracellular]. HMR_5819, encoded by SLC7A6.
- isoleucine [cytosol] + tyrosine [extracellular] -> isoleucine [extracellular] + tyrosine [cytosol]. HMR_5549, encoded by SLC7A5.
- isoleucine [extracellular] + leucine [cytosol] + Na+ [extracellular] -> isoleucine [cytosol] + leucine [extracellular] + Na+ [cytosol]. HMR_5821, encoded by SLC7A6.
- isoleucine [cytosol] + proline [extracellular] -> isoleucine [extracellular] + proline [cytosol]. HMR_5567, encoded by SLC7A5.
- isoleucine [extracellular] + Na+ [extracellular] + proline [cytosol] -> isoleucine [cytosol] + Na+ [cytosol] + proline [extracellular]. HMR_5822, encoded by SLC7A6.
- isoleucine [cytosol] + valine [extracellular] -> isoleucine [extracellular] + valine [cytosol]. HMR_5574, encoded by SLC7A5.
- isoleucine [extracellular] + Na+ [extracellular] + valine [cytosol] -> isoleucine [cytosol] + Na+ [cytosol] + valine [extracellular]. HMR_5824, encoded by SLC7A6.
- isoleucine [cytosol] + threonine [extracellular] -> isoleucine [extracellular] + threonine [cytosol]. HMR_5576, encoded by SLC7A5.
- isoleucine [extracellular] + Na+ [extracellular] + threonine [cytosol] -> isoleucine [cytosol] + Na+ [cytosol] + threonine [extracellular]. HMR_5825, encoded by SLC7A6.
- isoleucine [cytosol] + Na+ [extracellular] + serine [extracellular] -> isoleucine [extracellular] + Na+ [cytosol] + serine [cytosol]. HMR_5646, encoded by SLC7A6 or SLC7A5.
- homoserine [cytosol] + isoleucine [extracellular] + Na+ [extracellular] -> homoserine [extracellular] + isoleucine [cytosol] + Na+ [cytosol]. HMR_5826, encoded by SLC7A6.
- homoserine [extracellular] + Na+ [extracellular] -> homoserine [cytosol] + Na+ [cytosol]. HMR_6379, encoded by SLC7A2 or SLC7A1.
- homoserine [cytosol] + Na+ [extracellular] + phenylalanine [extracellular] -> homoserine [extracellular] + Na+ [cytosol] + phenylalanine [cytosol]. HMR_5690, encoded by SLC7A6.
- H+ [cytosol] + homoserine [extracellular] + Na+ [extracellular] -> H+ [extracellular] + homoserine [cytosol] + Na+ [cytosol]. HMR_6383, encoded by SLC7A2 or SLC7A1.
- homoserine [cytosol] + Na+ [extracellular] + tyrosine [extracellular] -> homoserine [extracellular] + Na+ [cytosol] + tyrosine [cytosol]. HMR_5705, encoded by SLC7A6.
- homoserine [extracellular] + serine [cytosol] -> homoserine [cytosol] + serine [extracellular]. (reversible), encoded by SLC7A5.
- homoserine [cytosol] + leucine [extracellular] + Na+ [extracellular] -> homoserine [extracellular] + leucine [cytosol] + Na+ [cytosol]. HMR_5735, encoded by SLC7A6.
- homoserine [extracellular] + methionine [cytosol] -> homoserine [cytosol] + methionine [extracellular]. (reversible), encoded by SLC7A5.
- homoserine [cytosol] + Na+ [extracellular] + proline [extracellular] -> homoserine [extracellular] + Na+ [cytosol] + proline [cytosol]. HMR_5750, encoded by SLC7A6.
- homoserine [extracellular] + tryptophan [cytosol] -> homoserine [cytosol] + tryptophan [extracellular]. (reversible), encoded by SLC7A5.
- homoserine [cytosol] + Na+ [extracellular] + valine [extracellular] -> homoserine [extracellular] + Na+ [cytosol] + valine [cytosol]. HMR_5780, encoded by SLC7A6.
- homoserine [extracellular] + phenylalanine [cytosol] -> homoserine [cytosol] + phenylalanine [extracellular]. (reversible), encoded by SLC7A5.
- homoserine [cytosol] + Na+ [extracellular] + threonine [extracellular] -> homoserine [extracellular] + Na+ [cytosol] + threonine [cytosol]. HMR_5795, encoded by SLC7A6.
- homoserine [extracellular] + tyrosine [cytosol] -> homoserine [cytosol] + tyrosine [extracellular]. (reversible), encoded by SLC7A5.
- homoserine [cytosol] + lysine [extracellular] -> homoserine [extracellular] + lysine [cytosol]. HMR_5921, encoded by SLC7A6.
- homoserine [extracellular] + leucine [cytosol] -> homoserine [cytosol] + leucine [extracellular]. (reversible), encoded by SLC7A5.
- homoserine [cytosol] + ornithine [extracellular] -> homoserine [extracellular] + ornithine [cytosol]. HMR_5953, encoded by SLC7A6.
- homoserine [extracellular] + proline [cytosol] -> homoserine [cytosol] + proline [extracellular]. (reversible), encoded by SLC7A5.
- glycine [extracellular] + homoserine [cytosol] -> glycine [cytosol] + homoserine [extracellular]. (reversible), encoded by SLC7A5.
- homoserine [extracellular] + valine [cytosol] -> homoserine [cytosol] + valine [extracellular]. (reversible), encoded by SLC7A5.
- alanine [extracellular] + homoserine [cytosol] -> alanine [cytosol] + homoserine [extracellular]. (reversible), encoded by SLC7A5.
- homoserine [extracellular] + threonine [cytosol] -> homoserine [cytosol] + threonine [extracellular]. (reversible), encoded by SLC7A5.
- glutamine [extracellular] + homoserine [cytosol] -> glutamine [cytosol] + homoserine [extracellular]. (reversible), encoded by SLC7A5.
- homoserine [extracellular] + isoleucine [cytosol] -> homoserine [cytosol] + isoleucine [extracellular]. (reversible), encoded by SLC7A5.
- cysteine [extracellular] + homoserine [cytosol] -> cysteine [cytosol] + homoserine [extracellular]. (reversible), encoded by SLC7A5.
- asparagine [extracellular] + homoserine [cytosol] -> asparagine [cytosol] + homoserine [extracellular]. (reversible), encoded by SLC7A5.
- isoleucine [extracellular] + lysine [cytosol] + Na+ [extracellular] -> isoleucine [cytosol] + lysine [extracellular] + Na+ [cytosol]. HMR_5902, encoded by SLC7A6.
- isoleucine [cytosol] + methionine [extracellular] + Na+ [extracellular] -> isoleucine [extracellular] + methionine [cytosol] + Na+ [cytosol]. HMR_5661, encoded by SLC7A6 or SLC7A5.
- isoleucine [extracellular] + Na+ [extracellular] + ornithine [cytosol] -> isoleucine [cytosol] + Na+ [cytosol] + ornithine [extracellular]. HMR_5904, encoded by SLC7A6.
- isoleucine [cytosol] + Na+ [extracellular] + tryptophan [extracellular] -> isoleucine [extracellular] + Na+ [cytosol] + tryptophan [cytosol]. HMR_5676, encoded by SLC7A6 or SLC7A5.
- chloride [extracellular] + isoleucine [extracellular] + 2 Na+ [extracellular] -> chloride [cytosol] + isoleucine [cytosol] + 2 Na+ [cytosol]. HMR_9594, encoded by ENSG00000087916 or SLC6A9.
- isoleucine [cytosol] + Na+ [extracellular] + phenylalanine [extracellular] -> isoleucine [extracellular] + Na+ [cytosol] + phenylalanine [cytosol]. HMR_5691, encoded by SLC7A6.
- isoleucine [extracellular] -> isoleucine [cytosol]. (reversible), encoded by SLC7A2 or SLC7A8 or SLC7A5 or SLC36A1 or SLC7A1 or SLC43A1 or SLC43A2 or SLC3A2.
- isoleucine [cytosol] + Na+ [extracellular] + tyrosine [extracellular] -> isoleucine [extracellular] + Na+ [cytosol] + tyrosine [cytosol]. HMR_5706, encoded by SLC7A6.
- isoleucine [extracellular] + serine [cytosol] -> isoleucine [cytosol] + serine [extracellular]. (reversible), encoded by SLC7A5.
- isoleucine [cytosol] + leucine [extracellular] + Na+ [extracellular] -> isoleucine [extracellular] + leucine [cytosol] + Na+ [cytosol]. HMR_5736, encoded by SLC7A6.
- isoleucine [extracellular] + methionine [cytosol] -> isoleucine [cytosol] + methionine [extracellular]. (reversible), encoded by SLC7A5.
- isoleucine [cytosol] + Na+ [extracellular] + proline [extracellular] -> isoleucine [extracellular] + Na+ [cytosol] + proline [cytosol]. HMR_5751, encoded by SLC7A6.
- isoleucine [extracellular] + tryptophan [cytosol] -> isoleucine [cytosol] + tryptophan [extracellular]. (reversible), encoded by SLC7A5.
- isoleucine [cytosol] + Na+ [extracellular] + valine [extracellular] -> isoleucine [extracellular] + Na+ [cytosol] + valine [cytosol]. HMR_5781, encoded by SLC7A6.
- isoleucine [extracellular] + phenylalanine [cytosol] -> isoleucine [cytosol] + phenylalanine [extracellular]. (reversible), encoded by SLC7A5.
- isoleucine [cytosol] + Na+ [extracellular] + threonine [extracellular] -> isoleucine [extracellular] + Na+ [cytosol] + threonine [cytosol]. HMR_5796, encoded by SLC7A6.
- isoleucine [extracellular] + tyrosine [cytosol] -> isoleucine [cytosol] + tyrosine [extracellular]. (reversible), encoded by SLC7A5.
- isoleucine [cytosol] + lysine [extracellular] -> isoleucine [extracellular] + lysine [cytosol]. HMR_5922, encoded by SLC7A6.
- isoleucine [extracellular] + leucine [cytosol] -> isoleucine [cytosol] + leucine [extracellular]. (reversible), encoded by SLC7A5.
- isoleucine [cytosol] + ornithine [extracellular] -> isoleucine [extracellular] + ornithine [cytosol]. HMR_5954, encoded by SLC7A6.
- isoleucine [extracellular] + proline [cytosol] -> isoleucine [cytosol] + proline [extracellular]. (reversible), encoded by SLC7A5.
- glycine [extracellular] + isoleucine [cytosol] -> glycine [cytosol] + isoleucine [extracellular]. (reversible), encoded by SLC7A5.
- isoleucine [extracellular] + valine [cytosol] -> isoleucine [cytosol] + valine [extracellular]. (reversible), encoded by SLC7A5.
- alanine [extracellular] + isoleucine [cytosol] -> alanine [cytosol] + isoleucine [extracellular]. (reversible), encoded by SLC7A5.
- isoleucine [extracellular] + threonine [cytosol] -> isoleucine [cytosol] + threonine [extracellular]. (reversible), encoded by SLC7A5.
- glutamine [extracellular] + isoleucine [cytosol] -> glutamine [cytosol] + isoleucine [extracellular]. (reversible), encoded by SLC7A5.
- cysteine [extracellular] + isoleucine [cytosol] -> cysteine [cytosol] + isoleucine [extracellular]. (reversible), encoded by SLC7A5.
- asparagine [extracellular] + isoleucine [cytosol] -> asparagine [cytosol] + isoleucine [extracellular]. (reversible), encoded by SLC7A5.
- threonine [extracellular] -> threonine [cytosol]. HMR_5091, encoded by SLC7A2 or SLC7A8 or SLC7A5 or SLC36A1 or SLC7A1 or SLC43A1 or SLC43A2 or SLC3A2.
- threonine [cytosol] + tryptophan [extracellular] -> threonine [extracellular] + tryptophan [cytosol]. HMR_5530, encoded by SLC7A5.
- Na+ [extracellular] + threonine [extracellular] -> Na+ [cytosol] + threonine [cytosol]. HMR_5326, encoded by ENSG00000087916 or SLC38A1 or SLC38A2.
- threonine [cytosol] + tyrosine [extracellular] -> threonine [extracellular] + tyrosine [cytosol]. HMR_5547, encoded by SLC7A5.
- serine [cytosol] + threonine [extracellular] -> serine [extracellular] + threonine [cytosol]. HMR_5509, encoded by SLC7A5.
- phenylalanine [cytosol] + serine [extracellular] -> phenylalanine [extracellular] + serine [cytosol]. HMR_5502, encoded by SLC7A5.
- Na+ [extracellular] + phenylalanine [extracellular] -> Na+ [cytosol] + phenylalanine [cytosol]. HMR_5319, encoded by SLC7A2 or ENSG00000087916 or SLC38A1 or SLC38A2 or SLC7A1.
- phenylalanine [cytosol] -> phenylalanine [extracellular]. HMR_5082, encoded by SLC7A2 or SLC7A8 or SLC7A5 or SLC36A1 or SLC7A1 or SLC43A1 or SLC43A2 or SLC3A2.
- methionine [cytosol] + phenylalanine [extracellular] -> methionine [extracellular] + phenylalanine [cytosol]. HMR_5513, encoded by SLC7A5.
- methionine [extracellular] + Na+ [extracellular] + serine [cytosol] -> methionine [cytosol] + Na+ [cytosol] + serine [extracellular]. HMR_5650, encoded by SLC7A6 or SLC7A5.
- methionine [cytosol] + tryptophan [extracellular] -> methionine [extracellular] + tryptophan [cytosol]. HMR_5512, encoded by SLC7A5.
- methionine [extracellular] + Na+ [extracellular] + tryptophan [cytosol] -> methionine [cytosol] + Na+ [cytosol] + tryptophan [extracellular]. HMR_5651, encoded by SLC7A6 or SLC7A5.
- methionine [cytosol] + tyrosine [extracellular] -> methionine [extracellular] + tyrosine [cytosol]. HMR_5514, encoded by SLC7A5.
- methionine [extracellular] + Na+ [extracellular] + phenylalanine [cytosol] -> methionine [cytosol] + Na+ [cytosol] + phenylalanine [extracellular]. HMR_5652, encoded by SLC7A6 or SLC7A5.